GCF_001611015.1 (allons42/eBiota): Glycine and Serine Metabolism
Organism: an organism or community that the file does not name
11 reactions and 22 genes.
The model file names no subsystems; reactions are grouped by the subsystem or pathway that their identifiers have in BiGG, VMH, KEGG or MetaCyc, so a group may be only a fragment of its pathway.

1. Alanine glyoxylate aminotransferase  irreversible (AGTi), EC 2.6.1.44
   L-Alanine + Glyoxylate <=> Glycine + Pyruvate  (cytosol)
   Genes: WP_156516731.1

2. Glycine hydroxymethyltransferase, reversible (GHMT2r), EC 2.1.2.1
   L-Serine + 5,6,7,8-Tetrahydrofolate <=> Glycine + H2O + 5,10-Methylenetetrahydrofolate  (cytosol)
   Genes: WP_054934611.1 or WP_062915745.1

3. Glycine C-acetyltransferase (GLYAT), EC 2.3.1.37
   Acetyl-CoA + Glycine <=> L-2-Amino-3-oxobutanoate + CoA  (cytosol)
   Genes: WP_060604572.1

4. D-serine dehydrogenase (DSERDHr)
   NADP+ + D-Serine <=> 2-Aminomalonate semialdehyde + H+ + NADPH  (cytosol)
   Genes: WP_060599732.1

5. L-serine dehydrogenase (LSERDHr), EC 1.1.1.276
   NADP+ + L-Serine <=> 2-Aminomalonate semialdehyde + H+ + NADPH  (cytosol)
   Genes: WP_060599732.1 or WP_062918354.1

6. Phosphoglycerate dehydrogenase (PGCD), EC 1.1.1.95
   3-Phospho-D-glycerate + NAD+ => 3-Phosphohydroxypyruvate + H+ + NADH  (cytosol)
   Genes: WP_062917200.1 or WP_062918871.1

7. Phosphoserine transaminase (PSERT), EC 2.6.1.52
   3-Phosphohydroxypyruvate + L-Glutamate => 2-Oxoglutarate + O-Phospho-L-serine  (cytosol)
   Genes: WP_035990040.1 or WP_062917656.1

8. Phosphoserine phosphatase (L-serine) (PSP_L), EC 3.1.3.3
   H2O + O-Phospho-L-serine => Phosphate + L-Serine  (cytosol)
   Genes: WP_062915874.1

9. L-serine deaminase (SERD_L), EC 4.3.1.19
   L-Serine => Ammonium + Pyruvate  (cytosol)
   Genes: WP_054929304.1 or WP_054929693.1 or WP_062916488.1 or WP_062917132.1

10. Sarcosine oxidase (SARCOX), EC 1.5.3.1
   H2O + O2 + Sarcosine => Formaldehyde + Glycine + Hydrogen peroxide  (cytosol)
   Genes: WP_060610189.1 or (WP_042313915.1 and WP_054930761.1 and WP_062916965.1 and WP_062916966.1)

11. L-threonine dehydrogenase (THRD), EC 1.1.1.103
   NAD+ + L-Threonine => L-2-Amino-3-oxobutanoate + H+ + NADH  (cytosol)
   Genes: WP_062917313.1 or WP_062918831.1